Path2Models BMID000000141193: Biosynthesis of unsaturated fatty acids
Organism: Capnocytophaga ochracea (strain ATCC 27872 / DSM 7271 / JCM 12966 / VPI 2845)
6 reactions and 10 genes.
The model assigns no subsystems; reactions are grouped by the KEGG pathway of their KEGG reaction, so a group may be only a fragment of its pathway. Arrows are two-way because the pipeline did not curate directions.

1. R07765 (MNXR1839_i), EC 1.3.1.93
   H(+) + NADH(2-) + (2E)-Octadecenoyl-[acp] <=> Octadecanoyl-[acyl-carrier protein] + NAD(+)  (intracellular)
   Genes: COCH_RS07500 [Coch_1495] or COCH_RS00505 [Coch_0098]

2. R07764 (MNXR148_i), EC 4.2.1.134
   H2O + (2E)-Octadecenoyl-[acp] <=> 3-Hydroxyoctadecanoyl-[acp]  (intracellular)
   Genes: COCH_RS08875 [Coch_1765]

3. R07763 (MNXR192_i), EC 1.1.1.100
   H(+) + 3-Oxostearoyl-[acp] + NADPH <=> 3-Hydroxyoctadecanoyl-[acp] + NADP(+)  (intracellular)
   Genes: fabG [Coch_1048] or fabG [Coch_1503]

4. R07759 (MNXR60504_i), EC 1.1.1.-, 1.1.1.211, 1.1.1.330
   H(+) + 3-oxooctadecanoyl-CoA(4-) + NADPH <=> 3-hydroxyoctadecanoyl-CoA(4-) + NADP(+)  (intracellular)
   Genes: fabG [Coch_1048] or fabG [Coch_1503]

5. R07762 (MNXR36453_i), EC 2.3.1.179, 2.3.1.199, 2.3.1.41
   CO(2) + 3-Oxostearoyl-[acp] + holo-[acyl-carrier protein] <=> carboxyacetyl-[acyl-carrier protein] + palmitoyl-[acyl-carrier protein]  (intracellular)
   Genes: fabF [Coch_1320] or COCH_RS03740 [Coch_0739] or COCH_RS03770 [Coch_0745] or COCH_RS04270 [Coch_0847]

6. Palmitoyl-CoA hydrolase (MNXR1988_i), EC 3.1.2.2, 3.1.2.22
   H2O + palmitoyl-CoA <=> H(+) + palmitate + CoA  (intracellular)
   Genes: COCH_RS06880 [Coch_1374] or COCH_RS07660 [Coch_1523]